One subsystem of SRR9274985.asm1 (Gibbons-Lab/2021_microbiome_course_data), a genome-scale metabolic model of an organism or community that the file does not name: 7 reactions and 6 genes.
The model file names no subsystems; reactions are grouped by the subsystem or pathway that their identifiers have in BiGG, VMH, KEGG or MetaCyc, so a group may be only a fragment of its pathway.

1. Fatty acid  CoA ligase  hexadecanoate, EC 6.2.1.3
   ATP + CoA + Hexadecanoate (n-C16:0) → AMP + Palmitoyl-CoA (n-C16:0CoA) + Diphosphate  (cytosol)
   Genes: k141_22_3 or k141_47_6 or k141_55_7 or k141_59_61 or k141_80_25

2. Fatty acid  CoA ligase  hexadecenoate
   ATP + CoA + Hexadecenoate (n-C16:1) → AMP + Hexadecenoyl-CoA (n-C16:1CoA) + Diphosphate  (cytosol)
   Genes: k141_22_3 or k141_47_6 or k141_55_7 or k141_59_61 or k141_80_25

3. Fatty acid  CoA ligase  octadecanoate, EC 6.2.1.3
   ATP + CoA + Octadecanoate (n-C18:0) → AMP + Diphosphate + Stearoyl-CoA (n-C18:0CoA)  (cytosol)
   Genes: k141_22_3 or k141_47_6 or k141_55_7 or k141_59_61 or k141_80_25

4. Fatty acid  CoA ligase  octadecenoate
   ATP + CoA + Octadecenoate (n-C18:1) → AMP + Octadecenoyl-CoA (n-C18:1CoA) + Diphosphate  (cytosol)
   Genes: k141_22_3 or k141_47_6 or k141_55_7 or k141_59_61 or k141_80_25 or k141_90_40

5. Fatty-acid--CoA ligase
   ATP + CoA + Vaccenic acid → AMP + Diphosphate + Vaccenyl coenzyme A  (cytosol)
   Genes: k141_55_7 or k141_80_25

6. Linoleic acid:CoA ligase (AMP-forming), EC 6.2.1.3
   ATP + CoA + Linoleic acid (all cis C18:2) n-6 → AMP + Linoleic coenzyme A + Diphosphate  (cytosol)
   Genes: k141_22_3 or k141_47_6 or k141_55_7 or k141_59_61 or k141_80_25

7. Fatty-acid--CoA ligase (octanoate), EC 6.2.1.3
   ATP + CoA + Octanoate (n-C8:0) → AMP + Octanoyl-CoA (n-C8:0CoA) + Diphosphate  (cytosol)
   Genes: k141_22_3 or k141_47_6 or k141_55_7 or k141_59_61 or k141_80_25

Subsystem: Fatty acid activation